Glycolysis / Gluconeogenesis in an organism or community that the file does not name
Subsystem of SRR9220374.asm1 (Gibbons-Lab/2021_microbiome_course_data), a genome-scale metabolic model of an organism or community that the file does not name. It holds 32 reactions and 64 genes.
The model file names no subsystems; reactions are grouped by the subsystem or pathway that their identifiers have in BiGG, VMH, KEGG or MetaCyc, so a group may be only a fragment of its pathway.

1. 6-phospho-beta-glucosidase (6PHBG), EC 3.2.1.86
   H2O + Salicin 6-phosphate ⇌ 2-(Hydroxymethyl)phenol + D-Glucose 6-phosphate  (cytosol)
   Genes: k141_78_85

2. Glucose-6-phosphate phosphatase (G6PP), EC 3.1.3.58, 3.1.3.9
   D-Glucose 6-phosphate + H2O → D-Glucose + Phosphate  (cytosol)
   Genes: k141_40_121 or k141_48_63 or k141_79_58

3. GalMr_2
   Alpha D-glucose ⇌ D-Glucose  (cytosol)

4. Hexokinase (D-glucose:ATP) (HEX1), EC 2.7.1.1, 2.7.1.2
   ATP + D-Glucose → ADP + D-Glucose 6-phosphate + H+  (cytosol)
   Genes: k141_47_213 or k141_51_214 or k141_54_26

5. Glucose-6-phosphate isomerase (PGI), EC 5.3.1.9
   D-Glucose 6-phosphate ⇌ D-Fructose 6-phosphate  (cytosol)
   Genes: k141_55_124

6. Fructose 6-phosphate aldolase (F6PA), EC 4.1.2
   D-Fructose 6-phosphate ⇌ Dihydroxyacetone + Glyceraldehyde 3-phosphate  (cytosol)
   Genes: k141_12_23 or k141_40_118

7. Fructose-bisphosphate aldolase (FBA), EC 4.1.2.13
   D-Fructose 1,6-bisphosphate ⇌ Dihydroxyacetone phosphate + Glyceraldehyde 3-phosphate  (cytosol)
   Genes: k141_36_118 or k141_42_136 or k141_42_137 or k141_47_141 or k141_47_250 or k141_70_275 or k141_78_104

8. Triose-phosphate isomerase (TPI), EC 5.3.1.1
   Dihydroxyacetone phosphate ⇌ Glyceraldehyde 3-phosphate  (cytosol)
   Genes: k141_12_52 or k141_78_105

9. Glyceraldehyde-3-phosphate dehydrogenase (GAPD), EC 1.2.1.12, 1.2.1.59
   Glyceraldehyde 3-phosphate + NAD+ + Phosphate ⇌ 3-Phospho-D-glyceroyl phosphate + H+ + NADH  (cytosol)
   Genes: k141_70_281 or k141_78_106 or k141_88_57

10. Glyceraldehyde-3-phosphate dehydrogenase (NAD(P)+) (phosphorylating) (GAPDi_nadp), EC 1.2.1.13, 1.2.1.59
   3-Phospho-D-glyceroyl phosphate + H+ + NADPH → Glyceraldehyde 3-phosphate + NADP+ + Phosphate  (cytosol)
   Genes: k141_78_106 or k141_88_57

11. GD3P2
   Glyceraldehyde 3-phosphate + H2O + NADP+ → 3-Phospho-D-glycerate + 2 H+ + NADPH  (cytosol)
   Genes: k141_54_74

12. Phosphoglycerate kinase (PGK), EC 2.7.2.3
   3-Phospho-D-glycerate + ATP ⇌ 3-Phospho-D-glyceroyl phosphate + ADP  (cytosol)
   Genes: k141_78_105

13. Phosphoglycerate mutase (PGM), EC 5.4.2.1, 5.4.2.11, 5.4.2.12
   D-Glycerate 2-phosphate ⇌ 3-Phospho-D-glycerate  (cytosol)
   Genes: k141_36_74 or k141_40_187 or k141_84_26

14. Glucose 6 phosphate isomerase (G6PI3), EC 5.3.1.9
   Beta D glucose 6 phosphate ⇌ D-Fructose 6-phosphate  (cytosol)
   Genes: k141_55_124

15. Phosphofructokinase (PFK), EC 2.7.1.11
   ATP + D-Fructose 6-phosphate → ADP + D-Fructose 1,6-bisphosphate + H+  (cytosol)
   Genes: k141_12_55 or k141_70_226 or (k141_12_55 and k141_70_226)

16. Fructose-bisphosphatase (FBP), EC 3.1.3.11
   D-Fructose 1,6-bisphosphate + H2O → D-Fructose 6-phosphate + Phosphate  (cytosol)
   Genes: k141_12_46 or k141_33_58 or k141_54_146 or k141_66_56 or k141_66_69

17. Glucose-6-phosphateisomerase,glycosome (PGI1c)
   Alpha-D-glucose 6 phosphate ⇌ D-Fructose 6-phosphate  (cytosol)
   Genes: k141_55_124

18. Alcohol dehydrogenase (ethanol, NADP) (ALCD2y), EC 1.1.1.1, 1.1.1.184, 1.1.1.2, 1.1.1.21, 1.1.1.71
   Ethanol + NADP+ ⇌ Acetaldehyde + H+ + NADPH  (cytosol)
   Genes: k141_47_10 or k141_54_152 or k141_80_160 or k141_88_9 or k141_91_64

19. Enolase (ENO), EC 4.2.1.11
   D-Glycerate 2-phosphate ⇌ H2O + Phosphoenolpyruvate  (cytosol)
   Genes: k141_16_146

20. Pyruvate kinase (PYK), EC 2.7.1.40
   ADP + H+ + Phosphoenolpyruvate → ATP + Pyruvate  (cytosol)
   Genes: k141_51_190 or k141_70_136 or k141_70_351

21. L-lactate dehydrogenase (LDH_L), EC 1.1.1.27
   L-Lactate + NAD+ ⇌ H+ + NADH + Pyruvate  (cytosol)
   Genes: k141_36_67 or k141_47_226

22. Pyruvate dehydrogenase (PDH), EC 1.2.1.51, 1.2.4.1, 1.8.1.4, 2.3.1.12
   CoA + NAD+ + Pyruvate → Acetyl-CoA + CO2 + NADH  (cytosol)
   Genes: k141_84_152 or (k141_55_88 and k141_84_151) or (k141_55_89 and k141_84_152) or (k141_80_185 and k141_84_151) or (k141_84_150 and k141_91_18) or (k141_84_151 and k141_84_152) or (k141_55_88 and k141_84_150 and k141_84_151) or (k141_80_185 and k141_84_150 and k141_91_18) or (k141_84_150 and k141_84_151 and k141_84_152)

23. Pyruvate-ferredoxin oxidoreductase (POR_syn), EC 1.2.7.1, 1.2.7.11
   CoA + 2 Oxidized ferredoxin + Pyruvate → Acetyl-CoA + CO2 + 2 Reduced ferredoxin + H+  (cytosol)
   Genes: k141_51_593

24. Phosphoenolpyruvate synthase (PPS), EC 2.7.9.2
   ATP + H2O + Pyruvate → AMP + 2 H+ + Phosphoenolpyruvate + Phosphate  (cytosol)
   Genes: k141_70_162

25. Glucose-1-phosphatase (G1PP), EC 3.1.3.10
   D-Glucose 1-phosphate + H2O → D-Glucose + Phosphate  (cytosol)
   Genes: k141_12_90 or k141_33_58 or k141_48_63

26. Glucose-1-phosphatase (G1PPpp), EC 3.1.3.10
   D-Glucose 1-phosphate + H2O → D-Glucose + Phosphate  (periplasm)
   Genes: k141_51_105 or k141_80_119

27. Glycine-cleavage complex (GCCc), EC 1.8.1.4
   Dihydrolipolprotein H2S2X + NAD+ → H+ + Lipoylprotein S2X + NADH  (cytosol)
   Genes: k141_55_88 or k141_80_185 or (k141_12_8 and k141_84_152) or (k141_78_86 and k141_78_87 and k141_84_152)

28. Glucose-1-phosphate adenylyltransferase (GLGC), EC 2.7.7.27
   ATP + D-Glucose 1-phosphate + H+ → ADPglucose + Diphosphate  (cytosol)
   Genes: k141_17_96 or k141_51_408

29. Glucokinase/hexokinase (glc-A) (GLUKA_1)
   ATP + Alpha D-glucose → ADP + Alpha-D-glucose 6 phosphate + H+  (cytosol)
   Genes: k141_51_214

30. Phosphoenolpyruvate carboxykinase (GTP) (PEPCK_re), EC 4.1.1.32
   GTP + Oxaloacetate → CO2 + GDP + Phosphoenolpyruvate  (cytosol)
   Genes: k141_17_123

31. 1,4-alpha-glucan branching enzyme (glycogen -> bglycogen) (GLBRAN2), EC 2.4.1.18
   Glycogen C6H10O5 → Branching glycogen  (cytosol)
   Genes: k141_17_94

32. Glycogen debranching enzyme (bglycogen -> glycogen) (GLDBRAN2), EC 2.4.1.18
   Branching glycogen → Glycogen C6H10O5  (cytosol)
   Genes: k141_17_95